Pyrimidine synthesis in Campylobacter coli Z163
Subsystem of AGORA2 Campylobacter coli Z163, a genome-scale metabolic model of Campylobacter coli Z163, version 2.01. It holds 9 reactions and 12 genes.

reaction | equation | compartment | EC | gene rule | PMID
CBPS: Carbamoyl-Phosphate Synthase (Glutamine-Hydrolysing) | 2 ATP + L-glutamine + H2O + Bicarbonate → 2 ADP + Carbamoyl phosphate + L-glutamate + 2 H+ + phosphate | cytosol | 6.3.5.5 | 887314.3.146_1.peg or 887314.3.636_4.peg | -
ASPCT: aspartate carbamoyltransferase | L-aspartate + Carbamoyl phosphate → N-Carbamoyl-L-aspartate + H+ + phosphate | cytosol | 2.1.3.2 | 887314.3.1132_5.peg | -
DHORTS: Dihydroorotase | (S)-dihydroorotate + H2O ⇌ N-Carbamoyl-L-aspartate + H+ | cytosol | 3.5.2.3 | 887314.3.1622_6.peg | -
CTPS2: CTP Synthase (Glutamine) | ATP + L-glutamine + H2O + UTP → ADP + CTP + L-glutamate + 2 H+ + phosphate | cytosol | 6.3.4.2 | 887314.3.298_19.peg | -
DHORD2: dihydoorotic acid dehydrogenase (quinone8) | (S)-dihydroorotate + Ubiquinone-8 → Orotate + Ubiquinol-8 | cytosol | 1.3.5.2 | 887314.3.1639_7.peg | -
OROTPT: Orotidine-5-phosphate pyrophosphate phosphoribosyltransferase | Orotate + 5-Phospho-alpha-D-ribose 1-diphosphate → Orotidine 5-phosphate + Diphosphate | cytosol | 2.4.2.10 | 887314.3.192_13.peg | -
OMPDC: Orotidine-5-Phosphate Decarboxylase | H+ + Orotidine 5-phosphate → CO2 + UMP | cytosol | 4.1.1.23 | 887314.3.46_14.peg | -
DHORD5: dihydroorotic acid (menaquinone-8) | (S)-dihydroorotate + Menaquinone 8 → Menaquinol 8 + Orotate | cytosol | 1.3.5.2 | 887314.3.1639_7.peg | -
YUMPS: yUMP synthetase | alpha-D-Ribose 5-phosphate + uracil ⇌ H2O + Pseudouridine 5-phosphate | cytosol | 4.2.1.70 | (CCO100_RS03135 and CCO100_RS01125) or (CCO100_RS04235 and unknown genes and WP_002785526.1 and unknown genes | -

Genes: 887314.3.1132_5.peg, 887314.3.146_1.peg, 887314.3.636_4.peg, 887314.3.298_19.peg, 887314.3.1639_7.peg, 887314.3.1622_6.peg, 887314.3.46_14.peg, 887314.3.192_13.peg, CCO100_RS03135, CCO100_RS01125, CCO100_RS04235, WP_002785526.1